Exchange and demand reactions in Deinococcus proteolyticus MRP
Subsystem of KBase model GCF_000190555.1, a genome-scale metabolic model of Deinococcus proteolyticus MRP. It holds 89 reactions.

Boundary reactions, extracellular space, leaves the system: Gly-Gln; ARSENOBETAINE; BET; Gly-Cys; L-Aspartate; D-Mannitol; L-methionine R-oxide; Acetoacetate; Gly-Met; gly-asp-L; Vitamin B12; N-Acetyl-D-glucosamine; L-Alanine; Fumarate; Butyrate; Gly-Phe; Ornithine; Thyminose; Thiamin; D-Methionine; Sorbitol; Hg2+; Sucrose; Maltose; Ala-His; Uracil; Ursin; Cys-Gly; L-Malate; Ala-Gln; Cd2+; BIOT; Cbl; L-alanylglycine; Ala-Leu; L-Methionine S-oxide; L-Glutamate; GLUM; Pb; L-Methionine; CO2; Succinate; Vitamin B12r; L-Arginine; Gly-Tyr; ala-L-asp-L; Gly-Leu; L-Lysine; ala-L-glu-L; gly-glu-L; met-L-ala-L; L-Tyrosine; D-Ribose; gly-pro-L; Glycerol; PPi; TRHL; L-Proline; Glycine; Salicin; Dulcose; D-Mannose; L-Lactate; HYXN; ala-L-Thr-L; Fe(III)dicitrate; gly-asn-L; Citrate; D-Fructose.

Boundary reactions, extracellular space, both ways: Fe2+; Ca2+; O2; H+; Sulfate; Cl-; Mn2+; fe3; K+; Co2+; Phosphate; Cu2+; Zn2+; Mg; D-Glucose; NH3; Na+; H2O.

Boundary reactions, cytosol, leaves the system: Biomass; glycogen(n-1).